Thiamine metabolism in Methanoculleus bourgensis (strain ATCC 43281 / DSM 3045 / OCM 15 / MS2)
Subsystem of Path2Models BMID000000142677, a genome-scale metabolic model of Methanoculleus bourgensis (strain ATCC 43281 / DSM 3045 / OCM 15 / MS2). It holds 9 reactions and 9 genes.
The model assigns no subsystems; reactions are grouped by the KEGG pathway of their KEGG reaction, so a group may be only a fragment of its pathway. Arrows are two-way because the pipeline did not curate directions.

- L-cysteine zwitterion + [Enzyme]-cysteine <-> L-alanine zwitterion + [Enzyme]-S-sulfanylcysteine in the intracellular. L-cysteine:[ThiI] sulfurtransferase (EC 2.8.1.7), encoded by nifS [BN140_0474] or nifS [BN140_2544]. KEGG R07460.
- [Enzyme]-S-sulfanylcysteine + C15813 <-> C15814 in the intracellular. R07461, encoded by thiI [BN140_0831]. KEGG R07461.
- H(+) + ADP + 4-methyl-5-(2-phosphonatooxyethyl)thiazole(2-) <-> ATP + 5-(2-hydroxyethyl)-4-methylthiazole in the intracellular. ATP:4-methyl-5-(2-hydroxyethyl)-thiazole 2-phosphotransferase (EC 2.7.1.50), encoded by thiM [BN140_0140]. KEGG R04448.
- 2-Methyl-4-amino-5-hydroxymethylpyrimidine diphosphate + ADP <-> ATP + 4-amino-2-methyl-5-phosphonatomethylpyrimidine(2-) in the intracellular. ATP:4-amino-2-methyl-5-phosphomethylpyrimidine phosphotransferase (EC 2.7.4.7), encoded by thiD [BN140_1005] or BN140_RS05730 [BN140_1150]. KEGG R04509.
- H(+) + ADP + 4-amino-2-methyl-5-phosphonatomethylpyrimidine(2-) <-> ATP + 4-amino-5-hydroxymethyl-2-methylpyrimidine in the intracellular. ATP:4-amino-5-hydroxymethyl-2-methylpyrimidine 5-phosphotransferase (EC 2.7.1.49), encoded by thiD [BN140_1005] or BN140_RS05730 [BN140_1150]. KEGG R03471.
- 4-amino-5-hydroxymethyl-2-methylpyrimidine <-> 5-amino-1-(5-phosphonato-D-ribosyl)imidazol-3-ium in the intracellular. R03472, encoded by thiC [BN140_1294] or thiC [BN140_1485] or thiC [BN140_2538]. KEGG R03472.
- H(+) + 2-Methyl-4-amino-5-hydroxymethylpyrimidine diphosphate + 4-methyl-5-(2-phosphonatooxyethyl)thiazole(2-) <-> diphosphate(3-) + thiamine(1+) monophosphate(2-) in the intracellular. 2-methyl-4-amino-5-hydroxymethylpyrimidine-diphosphate:4-methyl-5-(2-phosphoethyl)-thiazole 2-methyl-4-aminopyridine-5-methenyltransferase (EC 2.5.1.3), encoded by thiE [BN140_0139]. KEGG R03223.
- H2O + Thiamine diphosphate <-> H(+) + thiamine(1+) monophosphate(2-) + phosphate in the intracellular. Thiamin diphosphate phosphohydrolase (EC 3.6.1.15), encoded by BN140_RS07175 [BN140_1442] or thiL [BN140_0442]. KEGG R00615.
- ATP + thiamine(1+) monophosphate(2-) <-> ADP + Thiamine diphosphate in the intracellular. ATP:thiamin-phosphate phosphotransferase (EC 2.7.4.16), encoded by thiL [BN140_0442] or BN140_RS07175 [BN140_1442]. KEGG R00617.

Genes: BN140_RS07175, thiL, thiI, nifS, thiC, thiM, thiD, BN140_RS05730, thiE